One subsystem of AGORA2 Bacillus cereus BAG5X1 1, a genome-scale metabolic model of Bacillus cereus BAG5X1 1, version 2.01: 13 reactions and 27 genes.

1. 2-Hydroxy-3-oxoadipate glyoxylate-lyase (carboxylating)
   2-Hydroxy-3-oxoadipate + CO2 <=> 2-Oxoglutarate + glyoxylate + H+  (cytosol)
   Genes: WP_002198998.1 or IEE_RS02995

2. glu-L[c]:ferredoxin oxidoreductase (transaminating), EC 1.4.7.1
   Oxidized ferredoxin + 2 L-glutamate <=> 2-Oxoglutarate + Reduced ferredoxin + L-glutamine  (cytosol)
   Genes: 1053189.3.1836_5.peg
   MetaNetX MNXR35431

3. Glyoxylate Oxidase
   glyoxylate + H2O + NAD+ => 2 H+ + NADH + oxalate(2-)  (cytosol)
   Genes: IEE_RS19440 or WP_002201280.1 or IEE_RS10105 or WP_002201608.1 or WP_002200612.1 or IEE_RS09570
   MetaNetX MNXR100304

4. Glyoxylate:NADP+ oxidoreductase (CoA-oxalylating)
   CoA + glyoxylate + NADP+ <=> NADPH + oxalyl-CoA  (cytosol)
   Genes: WP_002161005.1 or WP_002113962.1

5. Glyoxylate synthase, reversible, EC 2.3.3.9
   CoA + H+ + L-malate <=> Acetyl-CoA + glyoxylate + H2O  (cytosol)
   Genes: 1053189.3.4171_44.peg
   MetaNetX MNXR3388

6. Glycolate dehydrogenase (NAD), EC 1.1.1.26
   glyoxylate + H+ + NADH => glycolate + NAD+  (cytosol)
   Genes: ((IEE_RS02765 or IEE_RS18735) and (IEE_RS02765 or IEE_RS18735)) or (IEE_RS18735 or IEE_RS02765)
   MetaNetX MNXR2759

7. Glycolate oxidase, EC 1.1.3.15
   glycolate + O2 => glyoxylate + Hydrogen peroxide  (cytosol)
   Genes: WP_002201272.1 or (IEE_RS19385 and unknown gene)
   Rhea 25314; KEGG R00475; MetaNetX MNXR100338

8. Glycolate Dehydrogenase (NADP), EC 1.1.1.79
   glyoxylate + H+ + NADPH => glycolate + NADP+  (cytosol)
   Genes: (IEE_RS02765 or IEE_RS18735) and (IEE_RS18735 or IEE_RS02765)
   Rhea 10995; KEGG R00465; MetaNetX MNXR100332

9. (R)-3-Hydroxybutanoyl-CoA:NADP+ oxidoreductase
   (R)-3-hydroxybutanoyl-CoA(4-) + NADP+ <=> Acetoacetyl-CoA + H+ + NADPH  (cytosol)
   Genes: (WP_002030515.1 or IEE_RS19260) or (WP_002030515.1 or IEE_RS19260)
   MetaNetX MNXR11014

10. Formate Dehydrogenase, EC 1.2.1.2
   Formate + NAD+ => CO2 + NADH  (cytosol)
   Genes: (IEE_RS22985 or IEE_RS17500) or (IEE_RS22990 or IEE_RS17485)
   Rhea 15988; KEGG R00519; MetaNetX MNXR99475

11. Phosphoglycolate Phosphatase, EC 3.1.3.18
   2-phosphonatoglycolate(3-) + H2O => glycolate + phosphate  (cytosol)
   Genes: IEE_RS11745 or WP_002200658.1 or IEE_RS15245 or WP_002161345.1
   MetaNetX MNXR4193

12. tartronate semialdehyde reductase irreversible
   2-Hydroxy-3-oxopropanoate + H+ + NADH => D-glycerate + NAD+  (cytosol)
   Genes: IEE_RS07090 or IEE_RS07090

13. tartronate semialdehyde reductase, NADP, EC 1.1.1.60
   2-Hydroxy-3-oxopropanoate + H+ + NADPH <=> D-glycerate + NADP+  (cytosol)
   Genes: IEE_RS07090 or IEE_RS07090
   MetaNetX MNXR6034

Genes: WP_002198998.1, IEE_RS02995, WP_002030515.1, IEE_RS19260, IEE_RS22985, IEE_RS17500, IEE_RS22990, IEE_RS17485, 1053189.3.1836_5.peg, IEE_RS19440, WP_002201280.1, IEE_RS10105, WP_002201608.1, WP_002200612.1, IEE_RS09570, WP_002161005.1, WP_002113962.1, 1053189.3.4171_44.peg, IEE_RS02765, IEE_RS18735, WP_002201272.1, IEE_RS19385, IEE_RS11745, WP_002200658.1, IEE_RS15245, WP_002161345.1, IEE_RS07090

Subsystem: Glyoxylate and dicarboxylate metabolism